# Nucleotide excision repair - Chlamydia psittaci VS225
KEGG pathway cpsv03420
Organism: Chlamydia psittaci VS225 (Prokaryotes > Bacteria > Chlamydiota > Chlamydia)
Genes are placed on KEGG's reference pathway by orthology. The organism may not use every step.
Class: Genetic Information Processing > Replication and repair

Nucleotide excision repair (NER) is a mechanism to recognize and repair bulky DNA damage caused by compounds, environmental carcinogens, and exposure to UV-light. In humans hereditary defects in the NER pathway are linked to at least three diseases: xeroderma pigmentosum (XP), Cockayne syndrome (CS), and trichothiodystrophy (TTD). The repair of damaged DNA involves at least 30 polypeptides within two different sub-pathways of NER known as transcription-coupled repair (TCR-NER) and global genome repair (GGR-NER). TCR refers to the expedited repair of lesions located in the actively transcribed strand of genes by RNA polymerase II (RNAP II). In GGR-NER the first step of damage recognition involves XPC-hHR23B complex together with XPE complex (in prokaryotes, uvrAB complex). The following steps of GGR-NER and TCR-NER are similar.

Genes
  B600_0994: transcription-repair coupling factor [K03723; EC 5.6.2.4]
  B600_0775: excinuclease ABC, A subunit [K03701]
  uvrB (B600_1098): excinuclease ABC, B subunit [K03702]
  B600_0948: UvrABC system protein C [K03703]
  pcrA (B600_1126): ATP-dependent DNA helicase pcrA [K03657; EC 5.6.2.4]
  ligA (B600_0707): DNA ligase, NAD-dependent [K01972; EC 6.5.1.2]
